One subsystem of AGORA2 Bacillus cereus VDM034, a genome-scale metabolic model of Bacillus cereus VDM034, version 2.01: 10 reactions and 17 genes.

reaction | equation | compartment | EC | gene rule | PMID
glutamate-1-semialdehyde aminotransferase | L-Glutamate 1-semialdehyde ⇌ 5-Amino-4-oxopentanoate | cytosol | 5.4.3.8 | IKO_RS27620 or IKO_RS18475 | -
Porphobilinogen Synthase | 2 5-Amino-4-oxopentanoate → 2 Water + proton + Porphobilinogen | cytosol | 4.2.1.24 | IKO_RS18480 | -
Hydroxymethylbilane Synthase | Water + 4 Porphobilinogen → Hydroxymethylbilane + 4 Ammonium | cytosol | 2.5.1.61, 4.3.1.8 | IKO_RS18490 | -
Uroporphyrinogen-Iii Synthase | Hydroxymethylbilane → Water + Uroporphyrinogen III | cytosol | 4.2.1.75 | (IKO_RS07735 or WP_002190789.1 or IKO_RS18485) or (IKO_RS08505 or WP_002031844.1) | -
Uroporphyrinogen Decarboxylase (Uroporphyrinogen Iii) | 4 proton + Uroporphyrinogen III → 4 Carbon dioxide + Coproporphyrinogen III | cytosol | 4.1.1.37 | IKO_RS02820 | -
Coproporphyrinogen Oxidase (O2 Required) | Coproporphyrinogen III + 2 proton + O2 → 2 Carbon dioxide + 2 Water + Protoporphyrinogen IX | cytosol | 1.3.3.3 | IKO_RS17790 | -
protoporphyrin hydrolase | 3 O2 + 2 Protoporphyrinogen IX → 6 Water + 2 Protoporphyrin | cytosol | 1.3.3.4 | IKO_RS02830 or IKO_RS08865 | -
Ferrochelatase, Cytosol | Fe2+ + Protoporphyrin → 2 proton + Protoheme | cytosol | - | IKO_RS03190 or IKO_RS03185 or IKO_RS02825 | -
Heme O synthase | Farnesyl diphosphate + Water + Protoheme → Heme O + Diphosphate | cytosol | 2.5.1.- | IKO_RS15900 | -
uroporphyrinogen decarboxylase (uroporphyrinogen I) | UroporphyrinogenI + 4 proton → 4 Carbon dioxide + Coproporphyrinogen I | cytosol | 4.1.1.37 | IKO_RS02820 | -

Genes: IKO_RS17790, IKO_RS03190, IKO_RS03185, IKO_RS02825, IKO_RS27620, IKO_RS18475, IKO_RS15900, IKO_RS18490, IKO_RS18480, IKO_RS02830, IKO_RS08865, IKO_RS07735, WP_002190789.1, IKO_RS18485, IKO_RS08505, WP_002031844.1, IKO_RS02820

Subsystem: Heme synthesis